One subsystem of Phenylobacterium-zucineum (paromita98/RECONSTRUCTION-OF-GENOME-SCALE-METABOLIC-MODEL), a genome-scale metabolic model of Phenylobacterium zucineum: 15 reactions and 1 gene.

reaction | equation | compartment | EC | gene rule | PMID
NAD+ phosphohydrolase | H2O + NAD -> 2 H+ + AMP + Nicotinamide ribonucleotide | cytosol | 3.6.1.9, 3.6.1.19 | NC_011144_1_2481645_2481091 | -
FAD nucleotidohydrolase | H2O + FAD -> 2 H+ + AMP + FMN | cytosol | 3.6.1.9, 3.6.1.19 | NC_011144_1_2481645_2481091 | -
UDP-glucose glucophosphohydrolase | H2O + UDP-glucose -> 2 H+ + UMP + Glucose-1-phosphate | cytosol | 3.6.1.9, 3.6.1.19 | NC_011144_1_2481645_2481091 | -
GTP diphosphohydrolase (diphosphate-forming) | H2O + GTP -> 2 H+ + PPi + GMP | cytosol | 3.6.1.9, 3.6.1.19 | NC_011144_1_2481645_2481091 | -
3'-phosphoadenylyl-sulfate sulfohydrolase | H2O + 3-phosphoadenylylsulfate -> 2 H+ + Adenosine 3-5-bisphosphate + Sulfate | cytosol | 3.6.1.9, 3.6.1.19 | NC_011144_1_2481645_2481091 | -
Uridine triphosphate pyrophosphohydrolase | H2O + UTP -> 2 H+ + PPi + UMP | cytosol | 3.6.1.9, 3.6.1.19 | NC_011144_1_2481645_2481091 | -
Inosine 5'-triphosphate pyrophosphohydrolase | H2O + ITP -> 2 H+ + PPi + IMP | cytosol | 3.6.1.9, 3.6.1.19 | NC_011144_1_2481645_2481091 | -
2'-Deoxyguanosine 5'-triphosphate diphosphohydrolase | H2O + dGTP -> 2 H+ + PPi + dGMP | cytosol | 3.6.1.9, 3.6.1.19 | NC_011144_1_2481645_2481091 | -
dUTP nucleotidohydrolase | H2O + dUTP -> 2 H+ + PPi + dUMP | cytosol | 3.6.1.9, 3.6.1.19 | NC_011144_1_2481645_2481091 | -
XTP pyrophosphohydrolase | H2O + XTP -> 2 H+ + PPi + XMP | cytosol | 3.6.1.9, 3.6.1.19 | NC_011144_1_2481645_2481091 | -
Deamino-NAD+ nucleotidohydrolase | H2O + Deamido-NAD -> 2 H+ + AMP + Nicotinate ribonucleotide | cytosol | 3.6.1.9, 3.6.1.19 | NC_011144_1_2481645_2481091 | -
Dephospho-CoA nucleotidohydrolase | H2O + Dephospho-CoA -> 2 H+ + AMP + Phosphopantetheine | cytosol | 3.6.1.9, 3.6.1.19 | NC_011144_1_2481645_2481091 | -
2'-Deoxyinosine-5'-triphosphate pyrophosphohydrolase | H2O + dITP -> 2 H+ + PPi + dIMP | cytosol | 3.6.1.9, 3.6.1.19 | NC_011144_1_2481645_2481091 | -
Dinucleotide nucleotidohydrolase | H2O + Dinucleotide -> 2 Mononucleotide | cytosol | 3.6.1.9, 3.6.1.19 | NC_011144_1_2481645_2481091 | -
inosine triphosphate pyrophosphatase | H2O + 6-Thioinosine-5'-triphosphate -> H+ + PPi + 6-Thioinosine 5'-monophosphate | cytosol | 3.6.1.9, 3.6.1.19 | NC_011144_1_2481645_2481091 | -

Subsystem: pyrimidine deoxyribonucleotides dephosphorylation